One subsystem of KBase model GCF_001025175.1, a genome-scale metabolic model of Bifidobacterium breve DSM 20213 = JCM 1192: 13 reactions and 6 genes.
The model file names no subsystems; reactions are grouped by the subsystem or pathway that their identifiers have in BiGG, VMH, KEGG or MetaCyc, so a group may be only a fragment of its pathway.

reaction | equation | compartment | EC | gene rule | PMID
chorismate:L-glutamine aminotransferase | L-Glutamine + Chorismate <-> L-Glutamate + ADC | cytosol | 2.6.1.85 | BBBR_RS00265 | -
7,8-dihydropteroate:L-glutamate ligase (ADP-forming) | ATP + L-Glutamate + Dihydropteroate -> ADP + Phosphate + H+ + Dihydrofolate | cytosol | 6.3.2.12, 6.3.2.17 | BBBR_RS06310 | -
Tetrahydrofolate:L-glutamate gamma-ligase (ADP-forming) | ATP + L-Glutamate + Tetrahydrofolate -> ADP + Phosphate + H+ + THF-L-glutamate | cytosol | 6.3.2.17 | BBBR_RS06310 | -
4-amino-4-deoxychorismate pyruvate-lyase | ADC -> Pyruvate + H+ + ABEE | cytosol | 4.1.3.38 | BBBR_RS01240 | -
2-amino-4-hydroxy-6-hydroxymethyl-7,8-dihydropteridine-diphosphate:4-aminobenzoate 2-amino-4-hydroxydihydropteridine-6-methenyltransferase | ABEE + 2-Amino-4-hydroxy-6-hydroxymethyl-7-8-dihydropteridinediphosphate -> PPi + H+ + Dihydropteroate | cytosol | 2.5.1.15 | folP | -
2-amino-4-hydroxy-6-hydroxymethyl-7,8-dihydropteridine:4-aminobenzoate 2-amino-4-hydroxydihydropteridine-6-methenyltransferase | ABEE + 6-hydroxymethyl dihydropterin <-> H2O + Dihydropteroate | cytosol | 2.5.1.15 | folP | -
GTP 8,9-hydrolase | H2O + GTP -> Formamidopyrimidine nucleoside triphosphate | cytosol | 3.5.4.16 | folE | -
formamidopyrimidine nucleoside triphosphate amidohydrolase | H2O + Formamidopyrimidine nucleoside triphosphate <-> Formate + H+ + 2,5-Diaminopyrimidine nucleoside triphosphate | cytosol | 3.5.4.16 | folE | -
2,5-Diaminopyrimidine nucleoside triphosphate mutase | 2,5-Diaminopyrimidine nucleoside triphosphate <-> 2,5-Diamino-6-(5'-triphosphoryl-3',4'-trihydroxy-2'-oxopentyl)- amino-4-oxopyrimidine | cytosol | 3.5.4.16 | folE | -
2-Amino-4-hydroxy-6-(erythro-1,2,3-trihydroxypropyl) dihydropteridine triphosphate hydrolase | 2,5-Diamino-6-(5'-triphosphoryl-3',4'-trihydroxy-2'-oxopentyl)- amino-4-oxopyrimidine -> H2O + 7,8-Dihydroneopterin 3'-triphosphate | cytosol | 3.5.4.16 | folE | -
2-Amino-4-hydroxy-6-(erythro-1,2,3-trihydroxypropyl) dihydropteridine triphosphate phosphohydrolase (alkaline optimum) | 3 H2O + 7,8-Dihydroneopterin 3'-triphosphate -> 3 Phosphate + 3 H+ + Dihydroneopterin | cytosol | 3.1.3.1 | - | -
2-amino-4-hydroxy-6-(D-erythro-1,2,3-trihydroxypropyl)-7,8-dihydropteridine glycolaldehyde-lyase | Dihydroneopterin <-> Glycolaldehyde + 6-hydroxymethyl dihydropterin | cytosol | 4.1.2.25 | folK | -
ATP:2-amino-4-hydroxy-6-hydroxymethyl-7,8-dihydropteridine 6'-pyrophosphotransferase | ATP + 6-hydroxymethyl dihydropterin <-> AMP + H+ + 2-Amino-4-hydroxy-6-hydroxymethyl-7-8-dihydropteridinediphosphate | cytosol | 2.7.6.3 | folK | -

Subsystem: Folate biosynthesis